Transport, Outer Membrane in Escherichia coli O104:H4 str. 2009EL-2050 (genome 1134782.3)
Subsystem of BiGGr 1134782_3, a genome-scale metabolic model of Escherichia coli O104:H4 str. 2009EL-2050 (genome 1134782.3). It holds 39 reactions and 20 genes.
The model file names no subsystems; reactions are grouped by the subsystem or pathway that their identifiers have in BiGG, VMH, KEGG or MetaCyc, so a group may be only a fragment of its pathway.

- guanine [extracellular space] <=> guanine [periplasm]. Guanine transport via diffusion (extracellular to periplasm), encoded by DHOJBIPI_03890.
- inosine [extracellular space] <=> inosine [periplasm]. inosine transport via diffusion (extracellular to periplasm), encoded by DHOJBIPI_03890.
- maltose [extracellular space] => maltose [periplasm]. maltoseMaltotriose transport via diffusion (extracellular to periplasm) irreversible, encoded by DHOJBIPI_04723.
- 2'-deoxyuridine [extracellular space] <=> 2'-deoxyuridine [periplasm]. deoxyuridine transport via diffusion (extracellular to periplasm), encoded by DHOJBIPI_03890.
- aerobactinate(3-) [periplasm] + hydron [periplasm] => aerobactinate(3-) [extracellular space] + hydron [cytosol]. aerobactin secretion (to extracellular), no gene assigned.
- uridine [extracellular space] <=> uridine [periplasm]. uridine transport via diffusion (extracellular to periplasm), encoded by DHOJBIPI_03890.
- ferroheme b(2-) [periplasm] => ferroheme b(2-) [extracellular space]. protoheme transport irreversible out via diffusion (periplasm to extracellular), no gene assigned.
- dodecanoate [extracellular space] => dodecanoate [periplasm]. Fatty acid (dodecanoate) transport via facilitated irreversible diffusion (extracellular to periplasm), encoded by DHOJBIPI_01549.
- tetradecanoate [extracellular space] => tetradecanoate [periplasm]. Tetradecanoate transport via facilitated irreversible diffusion (extracellular to periplasm), encoded by DHOJBIPI_01549.
- hexadecanoate [extracellular space] => hexadecanoate [periplasm]. Hexadecanoate transport via facilitated irreversible diffusion (extracellular to periplasm), encoded by DHOJBIPI_01549.
- octadecanoate [extracellular space] => octadecanoate [periplasm]. Octadecanoate transport via facilitated irreversible diffusion (extracellular to periplasm), encoded by DHOJBIPI_01549.
- oleate [extracellular space] => oleate [periplasm]. Octadecenoate (n-C18:1) transport via facilitated irreversible diffusion (extracellular to periplasm), encoded by DHOJBIPI_01549.
- adenosine [extracellular space] <=> adenosine [periplasm]. adenosine transport via diffusion (extracellular to periplasm), encoded by DHOJBIPI_03890.
- 2'-deoxyadenosine [extracellular space] <=> 2'-deoxyadenosine [periplasm]. deoxyadenosine transport via diffusion (extracellular to periplasm), encoded by DHOJBIPI_03890.
- 2'-deoxycytidine [extracellular space] <=> 2'-deoxycytidine [periplasm]. deoxycytidine transport via diffusion (extracellular to periplasm), encoded by DHOJBIPI_03890.
- N-acetyl-beta-neuraminate [extracellular space] <=> N-acetyl-beta-neuraminate [periplasm]. N-acetylneuraminate transport via diffusion (extracellular to periplasm), encoded by DHOJBIPI_03329 or DHOJBIPI_01667.
- copper(1+) [cytosol] + hydron [extracellular space] => copper(1+) [extracellular space] + hydron [cytosol]. copper transport out via proton antiport, encoded by DHOJBIPI_03751 and DHOJBIPI_03749 and DHOJBIPI_03750 and DHOJBIPI_03748.
- myristoleate [extracellular space] => myristoleate [periplasm]. Tetradecenoate transport via facilitated irreversible diffusion (extracellular to periplasm), encoded by DHOJBIPI_01549.
- palmitoleate [extracellular space] => palmitoleate [periplasm]. Hexadecenoate transport via facilitated irreversible diffusion (extracellular to periplasm), encoded by DHOJBIPI_01549.
- myo-inositol hexakisphosphate(12-) [extracellular space] => myo-inositol hexakisphosphate(12-) [periplasm]. myo-inositol phosphate transport via diffusion (extracellular to periplasm), no gene assigned.
- chloramphenicol [periplasm] + hydron [periplasm] => chloramphenicol [extracellular space] + hydron [cytosol]. Chloramphenicol transport via TolC system, encoded by (DHOJBIPI_03835 and DHOJBIPI_00759 and DHOJBIPI_01428) or (DHOJBIPI_03835 and DHOJBIPI_00759 and DHOJBIPI_03836).
- hydron [periplasm] + minocycline zwitterion [periplasm] => hydron [cytosol] + minocycline zwitterion [extracellular space]. Minocycline transport via TolC system, encoded by (DHOJBIPI_03835 and DHOJBIPI_00759 and DHOJBIPI_01428) or (DHOJBIPI_03835 and DHOJBIPI_00759 and DHOJBIPI_03836).
- doxorubicin [periplasm] + hydron [periplasm] => doxorubicin [extracellular space] + hydron [cytosol]. Doxorubicin transport via TolC system, encoded by (DHOJBIPI_03835 and DHOJBIPI_00759 and DHOJBIPI_03836) or (DHOJBIPI_03835 and DHOJBIPI_00759 and DHOJBIPI_01428).
- hydron [periplasm] + tetracycline zwitterion [periplasm] => hydron [cytosol] + tetracycline zwitterion [extracellular space]. Tetracycline transport via TolC system, encoded by (DHOJBIPI_03835 and DHOJBIPI_00759 and DHOJBIPI_01428) or (DHOJBIPI_03835 and DHOJBIPI_00759 and DHOJBIPI_03836).
- methane [extracellular space] <=> methane [periplasm]. Methane Transport(extracellular via diffusion), no gene assigned.
- 2-deoxy-D-glucopyranose [extracellular space] <=> 2-deoxy-D-glucopyranose [periplasm]. 2-Deoxy-D-glucose transport via diffusion (extracellular), encoded by DHOJBIPI_02709 or DHOJBIPI_04034 or DHOJBIPI_01667 or DHOJBIPI_03329.
- cob(I)alamin(1-) [extracellular space] + hydron [periplasm] => cob(I)alamin(1-) [periplasm] + hydron [cytosol]. Cob(1)alamin transport via ton system (extermal), encoded by DHOJBIPI_02866 and DHOJBIPI_00785 and DHOJBIPI_00784 and DHOJBIPI_04797.
- cobinamide [extracellular space] + hydron [periplasm] => cobinamide [periplasm] + hydron [cytosol]. Cobinamide transport via ton system (extermal), encoded by DHOJBIPI_02866 and DHOJBIPI_00785 and DHOJBIPI_00784 and DHOJBIPI_04797.
- (2R,4S)-2-methyltetrahydrofuran-2,3,3,4-tetrol [extracellular space] <=> (2R,4S)-2-methyltetrahydrofuran-2,3,3,4-tetrol [periplasm]. Ai2 transport, outer membrane, encoded by DHOJBIPI_01667 or DHOJBIPI_03329 or DHOJBIPI_04034 or DHOJBIPI_02709.
- caesium(1+) [extracellular space] <=> caesium(1+) [periplasm]. cesium transport via diffusion, encoded by DHOJBIPI_03329 or DHOJBIPI_01667 or DHOJBIPI_04034 or DHOJBIPI_02709.
- cobamamide [extracellular space] + hydron [periplasm] => cobamamide [periplasm] + hydron [cytosol]. Adenosylcobalimin transport via ton system (extermal), encoded by DHOJBIPI_02866 and DHOJBIPI_00785 and DHOJBIPI_00784 and DHOJBIPI_04797.
- methylphosphonate(1-) [extracellular space] <=> methylphosphonate(1-) [periplasm]. methylphosphonic acid transport via diffusion (extracellular to periplasm), encoded by DHOJBIPI_03329 or DHOJBIPI_04034 or DHOJBIPI_01667 or DHOJBIPI_02709.
- N-(4-aminobenzoyl)-L-glutamate [extracellular space] <=> N-(4-aminobenzoyl)-L-glutamate [periplasm]. p-aminobenzoyl glutamate transport via diffusion (extracellular to periplasm), encoded by DHOJBIPI_04034 or DHOJBIPI_02709 or DHOJBIPI_01667 or DHOJBIPI_03329.
- 3-sulfopropanediol(1-) [extracellular space] <=> 3-sulfopropanediol(1-) [periplasm]. 2,3-dihydroxypropane 1-sulfonate transport via diffusion, encoded by GAP.
- 6-sulfo-alpha-D-quinovose(1-) [extracellular space] <=> 6-sulfo-alpha-D-quinovose(1-) [periplasm]. sulphoquinovose transport via diffusion, encoded by GAP.
- hydron [periplasm] + novobiocin [periplasm] => hydron [cytosol] + novobiocin [extracellular space]. Novobiocin transport via TolC system, encoded by (DHOJBIPI_03835 and DHOJBIPI_00759 and DHOJBIPI_01428) or (DHOJBIPI_03835 and DHOJBIPI_00759 and DHOJBIPI_03836).
- novobiocin [extracellular space] <=> novobiocin [periplasm]. Novobiocin transport via diffusion (extracellular to periplasm), spontaneous (no gene).
- hydron [periplasm] + rifampicin [periplasm] => hydron [cytosol] + rifampicin [extracellular space]. Rifampin transport via TolC system, encoded by (DHOJBIPI_03835 and DHOJBIPI_00759 and DHOJBIPI_03836) or (DHOJBIPI_03835 and DHOJBIPI_00759 and DHOJBIPI_01428).
- rifampicin [extracellular space] <=> rifampicin [periplasm]. Rifampin transport via diffusion (extracellular to periplasm), spontaneous (no gene).